One subsystem of AraGEM2010_copy (LucianaMartins26/DielModels), a genome-scale metabolic model of Arabidopsis thaliana: 8 reactions and 4 genes.
The model file names no subsystems; reactions are grouped by the subsystem or pathway that their identifiers have in BiGG, VMH, KEGG or MetaCyc, so a group may be only a fragment of its pathway.

reaction | equation | compartment | EC | gene rule | PMID
LIP2 (LIPOYLTRANSFERASE 2) | Apoprotein + Octanoyl-[acp] -> Protein N6-(octanoyl)lysine | c_Day | - | LIP2 [AT1G04640] or AT4G31050 | -
LIP1 (LIPOIC ACID SYNTHASE 1); lipoic acid synthase | Protein N6-(octanoyl)lysine + 2 S-Adenosyl-L-methionine -> 2 5'-Deoxyadenosine + 2 L-Methionine + Protein N6-(lipoyl)lysine | c_Day | - | LIP1 [AT2G20860] or AT5G08415 | -
LIP1 (LIPOIC ACID SYNTHASE 1); lipoic acid synthase | Octanoyl-[acp] + 2 S-Adenosyl-L-methionine -> 2 5'-Deoxyadenosine + 2 L-Methionine + Lipoyl-[acp] | c_Day | - | LIP1 [AT2G20860] or AT5G08415 | -
LIP2 (LIPOYLTRANSFERASE 2) | Apoprotein + Lipoyl-[acp] -> Protein N6-(lipoyl)lysine | c_Day | - | LIP2 [AT1G04640] or AT4G31050 | -
LIP2 (LIPOYLTRANSFERASE 2) | Apoprotein + Octanoyl-[acp] -> Protein N6-(octanoyl)lysine | c_Night | - | LIP2 [AT1G04640] or AT4G31050 | -
LIP1 (LIPOIC ACID SYNTHASE 1); lipoic acid synthase | Protein N6-(octanoyl)lysine + 2 S-Adenosyl-L-methionine -> 2 5'-Deoxyadenosine + 2 L-Methionine + Protein N6-(lipoyl)lysine | c_Night | - | LIP1 [AT2G20860] or AT5G08415 | -
LIP1 (LIPOIC ACID SYNTHASE 1); lipoic acid synthase | Octanoyl-[acp] + 2 S-Adenosyl-L-methionine -> 2 5'-Deoxyadenosine + 2 L-Methionine + Lipoyl-[acp] | c_Night | - | LIP1 [AT2G20860] or AT5G08415 | -
LIP2 (LIPOYLTRANSFERASE 2) | Apoprotein + Lipoyl-[acp] -> Protein N6-(lipoyl)lysine | c_Night | - | LIP2 [AT1G04640] or AT4G31050 | -

Subsystem: Lipoic acid metabolism